Cardiolipin Biosynthesis CL(i-14:0/i-16:0/a-21:0/i-15:0) (SMP0063036, PW063995)

Organism: Homo sapiens
Category: Disease

Description:
Cardiolipin (CL) is an important component of the inner mitochondrial membrane where it constitutes about 20% of the total lipid composition. It is essential for the optimal function of numerous enzymes that are involved in mitochondrial energy metabolism. (Wikipedia) Cardiolipin biosynthesis occurs mainly in the mitochondria, but there also exists an alternative synthesis route for CDP-diacylglycerol that takes place in the endoplasmic reticulum. This second route may supplement this pathway. All membrane-localized enzymes are coloured dark green in the image. First, dihydroxyacetone phosphate (or glycerone phosphate) from glycolysis is used by the cytosolic enzyme glycerol-3-phosphate dehydrogenase [NAD(+)] to synthesize sn-glycerol 3-phosphate. Second, the mitochondrial outer membrane enzyme glycerol-3-phosphate acyltransferase esterifies an acyl-group to the sn-1 position of sn-glycerol 3-phosphate to form 1-acyl-sn-glycerol 3-phosphate (lysophosphatidic acid or LPA). Third, the enzyme 1-acyl-sn-glycerol-3-phosphate acyltransferase converts LPA into phosphatidic acid (PA or 1,2-diacyl-sn-glycerol 3-phosphate) by esterifying an acyl-group to the sn-2 position of the glycerol backbone. PA is then transferred to the inner mitochondrial membrane to continue cardiolipin synthesis. Fourth, magnesium-dependent phosphatidate cytidylyltransferase catalyzes the conversion of PA into CDP-diacylglycerol. Fifth, CDP-diacylglycerol--glycerol-3-phosphate 3-phosphatidyltransferase synthesizes phosphatidylglycerophosphate (PGP). Sixth, phosphatidylglycerophosphatase and protein-tyrosine phosphatase dephosphorylates PGP to form phosphatidylglycerol (PG). Last, cardiolipin synthase catalyzes the synthesis of cardiolipin by transferring a phosphatidyl group from a second CDP-diacylglycerol to PG. It requires a divalent metal cation cofactor. Newly synthesized cardiolipins undergo remodeling, a process carried out by the enzyme tafazzin. A mutated tafazzin gene disrupts this post-synthetic remodeling and causes Barth syndrome (BTHS), an X-linked human disease (PMID: 16973164). BTHS patients seem to lack acyl specificity and consequently, many potential cardiolipin species can exist (PMID: 16226238).

Steps:
1. NADH + Dihydroxyacetone phosphate + Hydrogen Ion => NAD + Glycerol 3-phosphate; enzyme: Glycerol-3-phosphate dehydrogenase [NAD(+)], cytoplasmic (GPD1)
2. Isotetradecanoyl-CoA + Glycerol 3-phosphate => Coenzyme A + LPA(i-14:0/0:0); enzyme: Glycerol-3-phosphate acyltransferase 1, mitochondrial (GPAM)
3. LPA(i-14:0/0:0) + Isohexadecanoyl-CoA => Coenzyme A + PA(i-14:0/i-16:0); enzyme: 1-acyl-sn-glycerol-3-phosphate acyltransferase epsilon (AGPAT5)
4. Cytidine triphosphate + PA(i-14:0/i-16:0) => CDP-DG(i-14:0/i-16:0) + Pyrophosphate; enzyme: Phosphatidate cytidylyltransferase 2 (CDS2); EC 2.7.7.41
5. CDP-DG(i-14:0/i-16:0) + Glycerol 3-phosphate => Cytidine monophosphate + PGP(i-14:0/i-16:0); enzyme: CDP-diacylglycerol--glycerol-3-phosphate 3-phosphatidyltransferase, mitochondrial (PGS1); EC 2.7.8.5
6. Water + PGP(i-14:0/i-16:0) => PG(i-14:0/i-16:0) + Phosphate; enzyme: Phosphatidylglycerophosphatase and protein-tyrosine phosphatase 1 (PTPMT1)
7. PG(i-14:0/i-16:0) + CDP-DG(a-21:0/i-15:0) => Cytidine monophosphate + CL(i-14:0/i-16:0/a-21:0/i-15:0); enzyme: Cardiolipin synthase (CRLS1)

Linked pathways:
Glycolysis via Dihydroxyacetone phosphate

Proteins:
Phosphatidate cytidylyltransferase 2 (CDS2, O95674); Cardiolipin synthase (CRLS1, Q9UJA2); CDP-diacylglycerol--glycerol-3-phosphate 3-phosphatidyltransferase, mitochondrial (PGS1, Q32NB8); Glycerol-3-phosphate acyltransferase 1, mitochondrial (GPAM, Q9HCL2); Glycerol-3-phosphate dehydrogenase [NAD(+)], cytoplasmic (GPD1, P21695); Phosphatidylglycerophosphatase and protein-tyrosine phosphatase 1 (PTPMT1, Q8WUK0); 1-acyl-sn-glycerol-3-phosphate acyltransferase epsilon (AGPAT5, Q9NUQ2)

Metabolites:
CDP-DG(a-21:0/i-15:0); CDP-DG(i-14:0/i-16:0); CL(i-14:0/i-16:0/a-21:0/i-15:0); Coenzyme A; Cytidine monophosphate; Cytidine triphosphate; Dihydroxyacetone phosphate; Glycerol 3-phosphate; Hydrogen Ion; Isohexadecanoyl-CoA; Isotetradecanoyl-CoA; LPA(i-14:0/0:0); NAD; NADH; PA(i-14:0/i-16:0); PG(i-14:0/i-16:0); PGP(i-14:0/i-16:0); Phosphate; Pyrophosphate; Water

References:
PMID 16678169, PMID 21173190, PMID 22409430, PMID 18238778, PMID 16460752, PMID 24549054, PMID 7772607, PMID 14702039, PMID 17974005